Duganella_sp_CF402 (ranjanpornl/smetana_tests): Redox Metabolism
Organism: Duganella sp. CF402
3 reactions.
The model file names no subsystems; reactions are grouped by the subsystem or pathway that their identifiers have in BiGG, VMH, KEGG or MetaCyc, so a group may be only a fragment of its pathway.

1. MYCTR
   2 Mycothiol (reduced) + NADP+ <-> H+ + Mycothiol (oxidized - dimer) + NADPH  (cytosol)

2. MYCTR2
   Oxidized glutathione + 2 Mycothiol (reduced) -> 2 Reduced glutathione + Mycothiol (oxidized - dimer)  (cytosol)

3. MNXR84814 (SIRA2)
   6 Reduced ferredoxin + 8 H+ + Sulfite -> 6 Oxidized ferredoxin + 3 H2O + Hydrogen sulfide  (cytosol)